AGORA2 Salmonella enterica subsp enterica serovar Newport str CVM 21554: Fatty acid oxidation
Organism: Salmonella enterica subsp enterica serovar Newport str CVM 21554
11 reactions and 5 genes.

1. acetyl-CoA C-acyltransferase (butanoyl-CoA) (r) (ACACT2r), EC 2.3.1.16
   Acetyl-CoA + Butanoyl-CoA <=> 3-Oxohexanoyl-CoA + CoA  (cytosol)
   Genes: SEEN554_16375 or SEEN554_16375

2. acetyl-CoA C-acyltransferase (hexanoyl-CoA) (r) (ACACT3r), EC 2.3.1.16
   Acetyl-CoA + Hexanoyl-CoA (n-C6:0CoA) <=> 3-Oxooctanoyl-CoA + CoA  (cytosol)
   Genes: SEEN554_16375

3. acetyl-CoA C-acyltransferase (octanoyl-CoA) (r) (ACACT4r), EC 2.3.1.16
   Acetyl-CoA + Octanoyl-CoA (n-C8:0CoA) <=> 3-Oxodecanoyl-CoA + CoA  (cytosol)
   Genes: SEEN554_16375

4. acetyl-CoA C-acyltransferase (decanoyl-CoA) (r) (ACACT5r), EC 2.3.1.16
   Acetyl-CoA + Decanoyl-CoA (n-C10:0CoA) <=> 3-Oxododecanoyl-CoA + CoA  (cytosol)
   Genes: SEEN554_16375

5. acetyl-CoA C-acyltransferase (dodecanoyl-CoA) (r) (ACACT6r), EC 2.3.1.16
   Acetyl-CoA + Dodecanoyl-CoA (n-C12:0CoA) <=> 3-Oxotetradecanoyl-CoA + CoA  (cytosol)
   Genes: SEEN554_16375

6. acetyl-CoA C-acyltransferase (tetradecanoyl-CoA) (r) (ACACT7r), EC 2.3.1.16
   Acetyl-CoA + Tetradecanoyl-CoA (n-C14:0CoA) <=> 3-oxopalmitoyl-CoA(4-) + CoA  (cytosol)
   Genes: SEEN554_16375

7. Acetyl Coenzyme A Acp Transacylase (ACOATA), EC 2.3.1.38
   acyl carrier protein + Acetyl-CoA <=> Acetyl-ACP + CoA  (cytosol)
   Genes: SEEN554_07505 and SEEN554_07485

8. Butyrobetainyl-CoA conversion to crotonobetainyl-CoA (BBTCOAOX)
   gamma-butyrobetainyl-CoA + NAD+ <=> crotonobetainyl-CoA + H+ + NADH  (cytosol)

9. crotonobetainyl-CoA: carnitine CoA transferase (CRNCBCT), EC 2.8.3.21
   L-Carnitine + crotonobetainyl-CoA <=> L-Carnitinyl-CoA + crotonobetaine  (cytosol)
   Genes: SEEN554_13035

10. hexadecenoyl-coa cis-trans isomerization (HDCOAI)
   Hexadecenoyl-CoA (n-C16:1CoA) => trans-Hexadec-2-enoyl-CoA  (cytosol)

11. Malonyl Coenzyme A-Acp Transacylase (MCOATA), EC 2.3.1.85
   acyl carrier protein + Malonyl-CoA <=> CoA + Malonyl-[acyl-carrier protein]  (cytosol)
   Genes: SEEN554_07500

Genes: SEEN554_16375, SEEN554_07505, SEEN554_07485, SEEN554_13035, SEEN554_07500